KBase model GCF_000092905.1: Citrate cycle (TCA cycle)
Organism: Kyrpidia tusciae DSM 2912
12 reactions and 12 genes.
The model file names no subsystems; reactions are grouped by the subsystem or pathway that their identifiers have in BiGG, VMH, KEGG or MetaCyc, so a group may be only a fragment of its pathway.

reaction | equation | compartment | EC | gene rule | PMID
(S)-malate:NAD+ oxidoreductase | NAD + L-Malate <=> NADH + Oxaloacetate + H+ | cytosol | 1.1.1.299, 1.1.1.37 | BTUS_RS12185 | -
acetyl-CoA:oxaloacetate C-acetyltransferase (thioester-hydrolysing) | H2O + Acetyl-CoA + Oxaloacetate => CoA + H+ + Citrate | cytosol | 2.3.3.1, 2.3.3.16, 2.3.3.3 | BTUS_RS11895 and BTUS_RS12050 | -
citrate hydro-lyase (cis-aconitate-forming) | Citrate <=> H2O + cis-Aconitate | cytosol | 4.2.1.3, 4.2.1.4 | BTUS_RS12735 | -
isocitrate hydro-lyase (cis-aconitate-forming) | Isocitrate <=> H2O + cis-Aconitate | cytosol | 4.2.1.3 | BTUS_RS12735 | -
Succinate:CoA ligase (ADP-forming) | ATP + CoA + Succinate <=> ADP + Phosphate + Succinyl-CoA | cytosol | 6.2.1.5 | BTUS_RS07375 and BTUS_RS07380 | -
succinyl-CoA:enzyme N6-(dihydrolipoyl)lysine S-succinyltransferase | Succinyl-CoA + Dihydrolipoamide <=> CoA + S-Succinyldihydrolipoamide | cytosol | 2.3.1.61 | BTUS_RS06885 | -
3-Carboxy-1-hydroxypropyl-ThPP:lipoamde | Lipoamide + 3-Carboxy-1-hydroxypropyl-ThPP <=> TPP + S-Succinyldihydrolipoamide | cytosol | 1.2.4.2 | BTUS_RS06890 | -
2-Oxoglutarate:Thiamin diphosphate 2-oxidoreductase(decarboxylating | 2-Oxoglutarate + TPP + H+ => CO2 + 3-Carboxy-1-hydroxypropyl-ThPP | cytosol | 1.2.4.2 | BTUS_RS06890 | -
Isocitrate:NAD+ oxidoreductase (decarboxylating) | NAD + Isocitrate => NADH + CO2 + 2-Oxoglutarate | cytosol | 1.1.1.286, 1.1.1.41 | BTUS_RS12755 | -
(S)-malate hydro-lyase (fumarate-forming) | L-Malate <=> H2O + Fumarate | cytosol | 4.2.1.2 | BTUS_RS13115 or BTUS_RS02565 | -
Isocitrate:NADP+ oxidoreductase (decarboxylating) | NADP + Isocitrate <=> NADPH + H+ + Oxalosuccinate | cytosol | 1.1.1.42 | BTUS_RS12190 | -
oxalosuccinate carboxy-lyase (2-oxoglutarate-forming) | H+ + Oxalosuccinate => CO2 + 2-Oxoglutarate | cytosol | 1.1.1.42, 4.1.1.- | BTUS_RS12190 | -

Genes: BTUS_RS12190, BTUS_RS06890, BTUS_RS06885, BTUS_RS12185, BTUS_RS07375, BTUS_RS07380, BTUS_RS12755, BTUS_RS13115, BTUS_RS02565, BTUS_RS12735, BTUS_RS11895, BTUS_RS12050